Agrobacterium tumefaciens str. C58 (ModelSEED/ProjectNotebooks): Lysine degradation
Organism: Agrobacterium fabrum str. C58
4 reactions and 4 genes.
The model file names no subsystems; reactions are grouped by the subsystem or pathway that their identifiers have in BiGG, VMH, KEGG or MetaCyc, so a group may be only a fragment of its pathway.

reaction | equation | compartment | EC | gene rule | PMID
rxn02916: 6-Amino-2-oxohexanoate cyclation | 2-Oxo-6-aminocaproate -> H2O + H+ + delta1-Piperideine-2-carboxylate | cytosol | - | none (spontaneous) | -
rxn00322: L-Lysine carboxy-lyase | L-Lysine + H+ -> CO2 + Cadaverine | cytosol | 4.1.1.18 | peg_3228 | -
rxn00321: L-Lysine 2,3-aminomutase | L-Lysine <-> L-beta-Lysine | cytosol | 5.4.3.2 | peg_1624 | -
rxn00868: Butanoyl-CoA:(acceptor) 2,3-oxidoreductase | NADH + H+ + Crotonyl-CoA -> Butyryl-CoA + NAD | cytosol | 1.3.1.44, 1.3.8.1 | peg_3869 or peg_5271 | -

Genes: peg_3228, peg_1624, peg_3869, peg_5271